Oscillatoria-nigro-viridis (paromita98/RECONSTRUCTION-OF-GENOME-SCALE-METABOLIC-MODEL): coenzyme B/coenzyme M regeneration I (methanophenazine-dependent)
Organism: an organism or community that the file does not name
3 reactions and 1 gene.

1. Coenzyme B:coenzyme M:methanophenazine oxidoreductase, EC 1.8.98.1
   H+ + CoM-S-S-CoB + Dihydromethanophenazine → CoM + HTP + Methanophenazine  (cytosol)
   KEGG R04540; MetaNetX MNXR108955

2. Coenzyme B:coenzyme M:methanophenazine oxidoreductase (chemiosmosis), EC 1.8.98.1
   3 H+ [cytosol] + CoM-S-S-CoB [cytosol] + Dihydromethanophenazine [cytosol] ⇌ CoM [cytosol] + HTP [cytosol] + Methanophenazine [cytosol] + 2 H+ [extracellular space]

3. Hydrogen:Coenzyme F420 oxidoreductase, EC 1.12.98.1
   H2 + Coenzyme F420 → Reduced coenzyme F420  (cytosol)
   Genes: NC_019729_1_1696613_1697650
   KEGG R03025; MetaNetX MNXR107897